Pathway: Biosynthesis of secondary metabolites - Carnobacterium inhibens (part 1 of 2)
KEGG pathway caw01110
Organism: Carnobacterium inhibens (Prokaryotes > Bacteria > Bacilli > Carnobacterium)
Derived from the reference map by orthology, which does not show that the pathway is active here.
Class: Pathway map

## Threonine biosynthesis, aspartate => homoserine => threonine (module M00018, complete in this genome)
1. L-Aspartate <=> 4-Phospho-L-aspartate. ATP + L-Aspartate <=> ADP + 4-Phospho-L-aspartate (R00480, EC 2.7.2.4). Catalysed by aspartate kinase: Q783_03500, Q783_07960.
2. 4-Phospho-L-aspartate <=> L-Aspartate 4-semialdehyde. L-Aspartate 4-semialdehyde + Orthophosphate + NADP+ <=> 4-Phospho-L-aspartate + NADPH + H+ (R02291, EC 1.2.1.11). Catalysed by aspartate-semialdehyde dehydrogenase: Q783_04235.
3. L-Aspartate 4-semialdehyde <=> L-Homoserine. L-Homoserine + NAD+ <=> L-Aspartate 4-semialdehyde + NADH + H+ (R01773, EC 1.1.1.3). Catalysed by homoserine dehydrogenase: Q783_03480. Alternatively: L-Homoserine + NADP+ <=> L-Aspartate 4-semialdehyde + NADPH + H+ (R01775, EC 1.1.1.3). Catalysed by homoserine dehydrogenase: Q783_03480.
4. L-Homoserine <=> O-Phospho-L-homoserine. ATP + L-Homoserine <=> ADP + O-Phospho-L-homoserine (R01771, EC 2.7.1.39). Catalysed by homoserine kinase: Q783_03490.
5. O-Phospho-L-homoserine <=> L-Threonine. O-Phospho-L-homoserine + H2O <=> L-Threonine + Orthophosphate (R01466, EC 4.2.3.1). Catalysed by threonine synthase: Q783_03485.

## C10-C20 isoprenoid biosynthesis, bacteria (module M00364, complete in this genome)
1. Dimethylallyl diphosphate + Isopentenyl diphosphate <=> Geranyl diphosphate. Dimethylallyl diphosphate + Isopentenyl diphosphate <=> Diphosphate + Geranyl diphosphate (R01658, EC 2.5.1.1). Catalysed by geranylgeranyl diphosphate synthase, type II: Q783_02895.
2. Geranyl diphosphate + Isopentenyl diphosphate <=> trans,trans-Farnesyl diphosphate. Geranyl diphosphate + Isopentenyl diphosphate <=> Diphosphate + trans,trans-Farnesyl diphosphate (R02003, EC 2.5.1.10). Catalysed by geranylgeranyl diphosphate synthase, type II: Q783_02895.
3. trans,trans-Farnesyl diphosphate + Isopentenyl diphosphate <=> Geranylgeranyl diphosphate. trans,trans-Farnesyl diphosphate + Isopentenyl diphosphate <=> Diphosphate + Geranylgeranyl diphosphate (R02061, EC 2.5.1.29). Catalysed by geranylgeranyl diphosphate synthase, type II: Q783_02895.

## Cysteine biosynthesis, serine => cysteine (module M00021, complete in this genome)
1. L-Serine <=> O-Acetyl-L-serine. L-Serine + Acetyl-CoA <=> O-Acetyl-L-serine + CoA (R00586, EC 2.3.1.30). Catalysed by serine O-acetyltransferase: Q783_11185.
2. O-Acetyl-L-serine + Hydrogen sulfide <=> L-Cysteine. O-Acetyl-L-serine + Hydrogen sulfide <=> L-Cysteine + Acetate (R00897, EC 2.5.1.47). Catalysed by cysteine synthase: Q783_00620, Q783_02430.

## Lysine biosynthesis, DAP aminotransferase pathway, aspartate => lysine (module M00527, partly present)
1. L-Aspartate <=> 4-Phospho-L-aspartate. Reaction R00480 (Q783_03500, Q783_07960), as in step 1 of module M00018.
2. 4-Phospho-L-aspartate <=> L-Aspartate 4-semialdehyde. Reaction R02291 (Q783_04235), as in step 2 of module M00018.
3. L-Aspartate 4-semialdehyde <=> (2S,4S)-4-Hydroxy-2,3,4,5-tetrahydrodipicolinate. L-Aspartate 4-semialdehyde + Pyruvate <=> (2S,4S)-4-Hydroxy-2,3,4,5-tetrahydrodipicolinate + H2O (R10147, EC 4.3.3.7). Catalysed by 4-hydroxy-tetrahydrodipicolinate synthase: Q783_04240.
4. (2S,4S)-4-Hydroxy-2,3,4,5-tetrahydrodipicolinate <=> 2,3,4,5-Tetrahydrodipicolinate. 2,3,4,5-Tetrahydrodipicolinate + NAD+ + H2O <=> (2S,4S)-4-Hydroxy-2,3,4,5-tetrahydrodipicolinate + NADH + H+ (R04198, EC 1.17.1.8). Catalysed by 4-hydroxy-tetrahydrodipicolinate reductase: Q783_04685. Alternatively: 2,3,4,5-Tetrahydrodipicolinate + NADP+ + H2O <=> (2S,4S)-4-Hydroxy-2,3,4,5-tetrahydrodipicolinate + NADPH + H+ (R04199, EC 1.17.1.8). Catalysed by 4-hydroxy-tetrahydrodipicolinate reductase: Q783_04685.
5. 2,3,4,5-Tetrahydrodipicolinate <=> LL-2,6-Diaminoheptanedioate. Reaction R07613. No gene is listed for this step.
6. LL-2,6-Diaminoheptanedioate <=> meso-2,6-Diaminoheptanedioate (R02735, EC 5.1.1.7). Catalysed by diaminopimelate epimerase: Q783_03650.
7. meso-2,6-Diaminoheptanedioate <=> L-Lysine. meso-2,6-Diaminoheptanedioate <=> L-Lysine + CO2 (R00451, EC 4.1.1.20). Catalysed by diaminopimelate decarboxylase: Q783_04590.

## Shikimate pathway, phosphoenolpyruvate + erythrose-4P => chorismate (module M00022, partly present)
1. Phosphoenolpyruvate + D-Erythrose 4-phosphate <=> 2-Dehydro-3-deoxy-D-arabino-heptonate 7-phosphate. Phosphoenolpyruvate + D-Erythrose 4-phosphate + H2O <=> 2-Dehydro-3-deoxy-D-arabino-heptonate 7-phosphate + Orthophosphate (R01826, EC 2.5.1.54). Catalysed by 3-deoxy-7-phosphoheptulonate synthase: Q783_10375.
2. 2-Dehydro-3-deoxy-D-arabino-heptonate 7-phosphate <=> 3-Dehydroquinate. 2-Dehydro-3-deoxy-D-arabino-heptonate 7-phosphate <=> 3-Dehydroquinate + Orthophosphate (R03083, EC 4.2.3.4). Catalysed by 3-dehydroquinate synthase: Q783_10380.
3. 3-Dehydroquinate <=> 3-Dehydroshikimate. 3-Dehydroquinate <=> 3-Dehydroshikimate + H2O (R03084, EC 4.2.1.10). Catalysed by 3-dehydroquinate dehydratase II: Q783_10350.
4. 3-Dehydroshikimate <=> Shikimate. Reaction R02413. No gene is listed for this step.
5. Shikimate <=> Shikimate 3-phosphate. ATP + Shikimate <=> ADP + Shikimate 3-phosphate (R02412, EC 2.7.1.71). Catalysed by shikimate kinase: Q783_10355.
6. Shikimate 3-phosphate <=> 5-O-(1-Carboxyvinyl)-3-phosphoshikimate. Phosphoenolpyruvate + Shikimate 3-phosphate <=> Orthophosphate + 5-O-(1-Carboxyvinyl)-3-phosphoshikimate (R03460, EC 2.5.1.19). Catalysed by 3-phosphoshikimate 1-carboxyvinyltransferase: Q783_10385.
7. 5-O-(1-Carboxyvinyl)-3-phosphoshikimate <=> Chorismate. 5-O-(1-Carboxyvinyl)-3-phosphoshikimate <=> Chorismate + Orthophosphate (R01714, EC 4.2.3.5). Catalysed by chorismate synthase: Q783_10390.

## C5 isoprenoid biosynthesis, mevalonate pathway (module M00095, partly present)
1. Acetyl-CoA <=> Acetoacetyl-CoA. 2 Acetyl-CoA <=> CoA + Acetoacetyl-CoA (R00238, EC 2.3.1.9). Catalysed by acetyl-CoA C-acetyltransferase: Q783_06215.
2. Acetoacetyl-CoA + Acetyl-CoA <=> (S)-3-Hydroxy-3-methylglutaryl-CoA. (S)-3-Hydroxy-3-methylglutaryl-CoA + CoA <=> Acetyl-CoA + H2O + Acetoacetyl-CoA (R01978, EC 2.3.3.10). Catalysed by hydroxymethylglutaryl-CoA synthase: Q783_08890.
3. (S)-3-Hydroxy-3-methylglutaryl-CoA <=> (R)-Mevalonate. Reaction R02082. No gene is listed for this step.
4. (R)-Mevalonate <=> (R)-5-Phosphomevalonate. ATP + (R)-Mevalonate <=> ADP + (R)-5-Phosphomevalonate (R02245, EC 2.7.1.36). Catalysed by mevalonate kinase: Q783_08425.
5. (R)-5-Phosphomevalonate <=> (R)-5-Diphosphomevalonate. ATP + (R)-5-Phosphomevalonate <=> ADP + (R)-5-Diphosphomevalonate (R03245, EC 2.7.4.2). Catalysed by phosphomevalonate kinase: Q783_08435.
6. (R)-5-Diphosphomevalonate <=> Isopentenyl diphosphate. ATP + (R)-5-Diphosphomevalonate <=> ADP + Orthophosphate + Isopentenyl diphosphate + CO2 (R01121, EC 4.1.1.33). Catalysed by diphosphomevalonate decarboxylase: Q783_08430.
7. Isopentenyl diphosphate <=> Dimethylallyl diphosphate (R01123, EC 5.3.3.2). Catalysed by isopentenyl-diphosphate Delta-isomerase: Q783_08440.

## Ornithine-ammonia cycle (module M00978, partly present)
1. Ammonia <=> L-Glutamine. ATP + L-Glutamate + Ammonia <=> ADP + Orthophosphate + L-Glutamine (R00253, EC 6.3.1.2). Catalysed by glutamine synthetase: Q783_05945, Q783_05955.
2. L-Glutamine <=> Carbamoyl phosphate. 2 ATP + L-Glutamine + HCO3- + H2O <=> 2 ADP + Orthophosphate + L-Glutamate + Carbamoyl phosphate (R00575, EC 6.3.5.5). Catalysed by carbamoyl-phosphate synthase large subunit: Q783_05545; carbamoyl-phosphate synthase small subunit: Q783_05540.
3. Carbamoyl phosphate <=> L-Citrulline. Carbamoyl phosphate + L-Ornithine <=> Orthophosphate + L-Citrulline (R01398, EC 2.1.3.3). Catalysed by ornithine carbamoyltransferase: Q783_01640, Q783_08980.
4. L-Citrulline <=> N-(L-Arginino)succinate. ATP + L-Citrulline + L-Aspartate <=> AMP + Diphosphate + N-(L-Arginino)succinate (R01954, EC 6.3.4.5). Catalysed by argininosuccinate synthase: Q783_04980.
5. N-(L-Arginino)succinate <=> L-Arginine. N-(L-Arginino)succinate <=> Fumarate + L-Arginine (R01086, EC 4.3.2.1). Catalysed by argininosuccinate lyase: Q783_04985.
6. L-Arginine <=> CO2 + Ammonia. Reaction R13308. No gene is listed for this step.

## C5 isoprenoid biosynthesis, non-mevalonate pathway (module M00096, partly present)
1. D-Glyceraldehyde 3-phosphate + Pyruvate <=> 1-Deoxy-D-xylulose 5-phosphate. Reaction R05636. No gene is listed for this step.
2. 1-Deoxy-D-xylulose 5-phosphate <=> 2-C-Methyl-D-erythritol 4-phosphate. Reaction R05688. No gene is listed for this step.
3. 2-C-Methyl-D-erythritol 4-phosphate <=> 4-(Cytidine 5'-diphospho)-2-C-methyl-D-erythritol. 2-C-Methyl-D-erythritol 4-phosphate + CTP <=> 4-(Cytidine 5'-diphospho)-2-C-methyl-D-erythritol + Diphosphate (R05633, EC 2.7.7.60). Catalysed by 2-C-methyl-D-erythritol 4-phosphate cytidylyltransferase: Q783_11200.
4. 4-(Cytidine 5'-diphospho)-2-C-methyl-D-erythritol <=> 2-Phospho-4-(cytidine 5'-diphospho)-2-C-methyl-D-erythritol. 4-(Cytidine 5'-diphospho)-2-C-methyl-D-erythritol + ATP <=> 2-Phospho-4-(cytidine 5'-diphospho)-2-C-methyl-D-erythritol + ADP (R05634, EC 2.7.1.148). Catalysed by 4-diphosphocytidyl-2-C-methyl-D-erythritol kinase: ipk (Q783_00515).
5. 2-Phospho-4-(cytidine 5'-diphospho)-2-C-methyl-D-erythritol <=> 2-C-Methyl-D-erythritol 2,4-cyclodiphosphate. 2-Phospho-4-(cytidine 5'-diphospho)-2-C-methyl-D-erythritol <=> 2-C-Methyl-D-erythritol 2,4-cyclodiphosphate + CMP (R05637, EC 4.6.1.12). Catalysed by 2-C-methyl-D-erythritol 2,4-cyclodiphosphate synthase: ispF (Q783_11195).
6. 2-C-Methyl-D-erythritol 2,4-cyclodiphosphate <=> 1-Hydroxy-2-methyl-2-butenyl 4-diphosphate. Reaction R08689 or R10859. No gene is listed for this step.
7. 1-Hydroxy-2-methyl-2-butenyl 4-diphosphate <=> Isopentenyl diphosphate. Reaction R05884. No gene is listed for this step.
8. Isopentenyl diphosphate <=> Dimethylallyl diphosphate. Reaction R01123 (Q783_08440), as in step 7 of module M00095.

## Staphyloxanthin biosynthesis, bacteria, farnesyl-PP => staphyloxanthin (module M01038, partly present)
1. trans,trans-Farnesyl diphosphate <=> Presqualene diphosphate. 2 trans,trans-Farnesyl diphosphate <=> Diphosphate + Presqualene diphosphate (R00702, EC 2.5.1.96). Catalysed by 4,4'-diapophytoene synthase: Q783_08815.
2. Presqualene diphosphate <=> 4,4'-Diapophytoene. Presqualene diphosphate <=> 4,4'-Diapophytoene + Diphosphate (R09793, EC 2.5.1.96). Catalysed by 4,4'-diapophytoene synthase: Q783_08815.
3. 4,4'-Diapophytoene <=> 4,4'-Diaponeurosporene. Reaction R07653. No gene is listed for this step.
4. 4,4'-Diaponeurosporene => 4,4'-Diaponeurosporen-4-al. 4,4'-Diaponeurosporene + 2 Reduced acceptor + 2 Oxygen <=> 4,4'-Diaponeurosporen-4-al + 2 Acceptor + 3 H2O (R09727, EC 1.14.99.44). Catalysed by diapolycopene oxygenase: Q783_08810.
5. 4,4'-Diaponeurosporen-4-al => 4,4'-Diaponeurosporenic acid. 4,4'-Diaponeurosporen-4-al + Reduced acceptor + Oxygen <=> 4,4'-Diaponeurosporenic acid + Acceptor + H2O (R09728, EC 1.2.99.-). Catalysed by diapolycopene oxygenase: Q783_08810.
6. 4,4'-Diaponeurosporenic acid <=> Glucosyl-4,4'-diaponeurosporenoate (R07655, EC 2.4.1.-). Catalysed by 4,4'-diaponeurosporenoate glycosyltransferase: Q783_08800.
7. Glucosyl-4,4'-diaponeurosporenoate <=> Staphyloxanthin (R07656, EC 2.3.1.-). Catalysed by glycosyl-4,4'-diaponeurosporenoate acyltransferase: Q783_08795.

## Trehalose biosynthesis, D-glucose-1P => trehalose (module M00565, partly present)
1. D-Glucose 1-phosphate <=> ADP-glucose. ATP + D-Glucose 1-phosphate <=> Diphosphate + ADP-glucose (R00948, EC 2.7.7.27). Catalysed by glucose-1-phosphate adenylyltransferase: Q783_08010, glgC (Q783_08015).
2. ADP-glucose <=> Amylose. ADP-glucose + Amylose <=> ADP + Amylose (R02421, EC 2.4.1.21). Catalysed by starch synthase: Q783_08005.
3. Amylose <=> Starch (R02110, EC 2.4.1.18). Catalysed by 1,4-alpha-glucan branching enzyme: Q783_08020.
4. Starch <=> Maltodextrin. Reaction R11261. No gene is listed for this step.
5. Maltodextrin <=> 1-alpha-D-[(1->4)-alpha-D-Glucosyl](n-1)-alpha-D-glucopyranoside. Reaction R01824. No gene is listed for this step.
6. 1-alpha-D-[(1->4)-alpha-D-Glucosyl](n-1)-alpha-D-glucopyranoside <=> alpha,alpha-Trehalose. Reaction R11256. No gene is listed for this step.

## Further reactions
  2,3-Dimethyl-5-phytylquinol <=> gamma-Tocopherol (R07502, EC 5.5.1.24). Catalysed by tocopherol cyclase: Q783_00780.
  2-Methyl-6-phytylquinol <=> delta-Tocopherol (R07503, EC 5.5.1.24). Catalysed by tocopherol cyclase: Q783_00780.
  6-Geranylgeranyl-2,3-dimethylbenzene-1,4-diol <=> gamma-Tocotrienol. gamma-Tocotrienol <=> 6-Geranylgeranyl-2,3-dimethylbenzene-1,4-diol (R10624, EC 5.5.1.24). Catalysed by tocopherol cyclase: Q783_00780.
  6-Geranylgeranyl-2-methylbenzene-1,4-diol <=> delta-Tocotrienol. delta-Tocotrienol <=> 6-Geranylgeranyl-2-methylbenzene-1,4-diol (R10623, EC 5.5.1.24). Catalysed by tocopherol cyclase: Q783_00780.
  15-cis-Phytoene <=> all-trans-Phytofluene. 15-cis-Phytoene + Acceptor <=> all-trans-Phytofluene + Reduced acceptor (R09692, EC 1.3.99.28, 1.3.99.29, 1.3.99.31). Catalysed by phytoene desaturase: Q783_08820.
  all-trans-Phytofluene <=> all-trans-zeta-Carotene. all-trans-Phytofluene + Acceptor <=> all-trans-zeta-Carotene + Reduced acceptor (R04787, EC 1.3.99.28, 1.3.99.29, 1.3.99.31). Catalysed by phytoene desaturase: Q783_08820.
  all-trans-zeta-Carotene <=> all-trans-Neurosporene. all-trans-zeta-Carotene + Reduced acceptor + Oxygen <=> all-trans-Neurosporene + 2 H2O + Acceptor (R04798, EC 1.3.99.26, 1.3.99.28, 1.3.99.31). Catalysed by phytoene desaturase: Q783_08820.
  all-trans-Neurosporene <=> Lycopene. all-trans-Neurosporene + Reduced acceptor + Oxygen <=> Lycopene + Acceptor + 2 H2O (R04800, EC 1.3.99.26, 1.3.99.31). Catalysed by phytoene desaturase: Q783_08820.
  (S)-3-Hydroxy-3-methylglutaryl-CoA <=> (R)-Mevalonate. (R)-Mevalonate + CoA + 2 NAD+ <=> (S)-3-Hydroxy-3-methylglutaryl-CoA + 2 NADH + 2 H+ (R02081, EC 1.1.1.88). Catalysed by hydroxymethylglutaryl-CoA reductase: Q783_08885.
  3-Methyl-2-oxobutanoic acid <=> L-Valine. L-Valine + 2-Oxoglutarate <=> 3-Methyl-2-oxobutanoic acid + L-Glutamate (R01214, EC 2.6.1.42). Catalysed by branched-chain amino acid aminotransferase: Q783_08840, Q783_11030.
  (S)-3-Methyl-2-oxopentanoic acid <=> L-Isoleucine. L-Isoleucine + 2-Oxoglutarate <=> (S)-3-Methyl-2-oxopentanoic acid + L-Glutamate (R02199, EC 2.6.1.42). Catalysed by branched-chain amino acid aminotransferase: Q783_08840, Q783_11030.
  L-Histidinol phosphate <=> L-Histidinol. L-Histidinol phosphate + H2O <=> L-Histidinol + Orthophosphate (R03013, EC 3.1.3.15). Catalysed by histidinol-phosphatase (PHP family): Q783_08935.
  L-Glutamyl-tRNA(Glu) <=> (S)-4-Amino-5-oxopentanoate. L-Glutamyl-tRNA(Glu) + NADPH + H+ <=> (S)-4-Amino-5-oxopentanoate + tRNA(Glu) + NADP+ (R04109, EC 1.2.1.70). Catalysed by glutamyl-tRNA reductase: Q783_05780.
  (S)-4-Amino-5-oxopentanoate <=> 5-Aminolevulinate. 5-Aminolevulinate <=> (S)-4-Amino-5-oxopentanoate (R02272, EC 5.4.3.8). Catalysed by glutamate-1-semialdehyde 2,1-aminomutase: Q783_05775, Q783_06510.
  Protoporphyrinogen IX <=> Protoporphyrin. Protoporphyrinogen IX + 3 Oxygen <=> Protoporphyrin + 3 Hydrogen peroxide (R03222, EC 1.3.3.4). Catalysed by protoporphyrinogen/coproporphyrinogen III oxidase: Q783_03300.
  Glycine <=> L-Serine. 5,10-Methylenetetrahydrofolate + Glycine + H2O <=> Tetrahydrofolate + L-Serine (R00945, EC 2.1.2.1). Catalysed by glycine hydroxymethyltransferase: Q783_07805.
  Glycine <=> Ammonia. Glycine + Tetrahydrofolate + NAD+ <=> 5,10-Methylenetetrahydrofolate + Ammonia + CO2 + NADH + H+ (R01221, EC 1.4.1.27). Catalysed by glycine cleavage system P protein (glycine dehydrogenase) subunit 1: Q783_08095; glycine cleavage system P protein (glycine dehydrogenase) subunit 2: Q783_08090; dihydrolipoyl dehydrogenase: Q783_04125, Q783_06615; glycine cleavage system T protein (aminomethyltransferase): Q783_08105; glycine cleavage system H protein: Q783_01700, Q783_08100.
  5-Amino-6-(5'-phospho-D-ribitylamino)uracil <=> 5-Amino-6-(1-D-ribitylamino)uracil. 5-Amino-6-(5'-phospho-D-ribitylamino)uracil + H2O <=> 5-Amino-6-(1-D-ribitylamino)uracil + Orthophosphate (R07280, EC 3.1.3.104). Catalysed by 5-amino-6-(5-phospho-D-ribitylamino)uracil phosphatase: Q783_04530.
  Riboflavin <=> FMN. ATP + Riboflavin <=> ADP + FMN (R00549, EC 2.7.1.26). Catalysed by riboflavin kinase / FMN adenylyltransferase: Q783_04975.
  FMN <=> FAD. ATP + FMN <=> Diphosphate + FAD (R00161, EC 2.7.7.2). Catalysed by riboflavin kinase / FMN adenylyltransferase: Q783_04975.
  1,4-Dihydroxy-2-naphthoate + all-trans-Polyprenyl diphosphate <=> Demethylmenaquinol. all-trans-Polyprenyl diphosphate + 1,4-Dihydroxy-2-naphthoate <=> Demethylmenaquinol + Diphosphate + CO2 (R10757, EC 2.5.1.74). Catalysed by 1,4-dihydroxy-2-naphthoate polyprenyltransferase: Q783_11130.
  D-Fructose 6-phosphate <=> D-Mannose 6-phosphate. D-Mannose 6-phosphate <=> D-Fructose 6-phosphate (R00772, EC 5.3.1.8). Catalysed by mannose-6-phosphate isomerase: Q783_07845.
  D-Mannose 1-phosphate <=> GDP-mannose. GTP + D-Mannose 1-phosphate <=> Diphosphate + GDP-mannose (R00885, EC 2.7.7.13). Catalysed by mannose-1-phosphate guanylyltransferase: Q783_06900.
  Anthraniloyl-CoA <=> 2-Methylquinolin-4-ol. Anthraniloyl-CoA + 2 Malonyl-CoA <=> 2-Methylquinolin-4-ol + 3 CO2 + 3 CoA (R12049, EC 2.3.1.-). Catalysed by acyl carrier protein: Q783_05855.
  L-Methionine <=> S-Adenosyl-L-methionine. Orthophosphate + Diphosphate + S-Adenosyl-L-methionine <=> ATP + L-Methionine + H2O (R00177, EC 2.5.1.6). Catalysed by S-adenosylmethionine synthetase: Q783_02340.
  2-Dehydropantoate <=> (R)-Pantoate. (R)-Pantoate + NADP+ <=> 2-Dehydropantoate + NADPH + H+ (R02472, EC 1.1.1.169). Catalysed by 2-dehydropantoate 2-reductase: Q783_09890.
  dTDP-glucose <=> dTDP-4-oxo-6-deoxy-D-glucose. dTDP-glucose <=> dTDP-4-oxo-6-deoxy-D-glucose + H2O (R06513, EC 4.2.1.46). Catalysed by dTDP-glucose 4,6-dehydratase: Q783_06885.
  Chorismate <=> Prephenate (R01715, EC 5.4.99.5). Catalysed by chorismate mutase: Q783_10395.
  L-Glutamate + L-Cysteine => gamma-L-Glutamyl-L-cysteine. ATP + L-Glutamate + L-Cysteine <=> ADP + Orthophosphate + gamma-L-Glutamyl-L-cysteine (R00894, EC 6.3.2.2). Catalysed by glutamate---cysteine ligase: Q783_03925.
  trans,trans-Farnesyl diphosphate <=> di-trans,poly-cis-Undecaprenyl diphosphate. trans,trans-Farnesyl diphosphate + 8 Isopentenyl diphosphate <=> di-trans,poly-cis-Undecaprenyl diphosphate + 8 Diphosphate (R06447, EC 2.5.1.31). Catalysed by undecaprenyl diphosphate synthase: Q783_04910, Q783_08940.
  Acyl-carrier protein + Malonyl-CoA <=> Malonyl-[acyl-carrier protein]. Malonyl-CoA + Acyl-carrier protein <=> CoA + Malonyl-[acyl-carrier protein] (R01626, EC 2.3.1.39). Catalysed by [acyl-carrier-protein] S-malonyltransferase: Q783_05845.
  Acetyl-CoA <=> Malonyl-CoA. ATP + Acetyl-CoA + HCO3- <=> ADP + Orthophosphate + Malonyl-CoA (R00742, EC 6.4.1.2). Catalysed by acetyl-CoA carboxylase, biotin carboxylase subunit: Q783_05820; acetyl-CoA carboxylase carboxyl transferase subunit alpha: Q783_05810; acetyl-CoA carboxylase carboxyl transferase subunit beta: Q783_05815; acetyl-CoA carboxylase biotin carboxyl carrier protein: Q783_05830.
  Acetaldehyde <=> Acetate. Acetaldehyde + NAD+ + H2O <=> Acetate + NADH + H+ (R00710, EC 1.2.1.3). Catalysed by aldehyde dehydrogenase (NAD+): Q783_08805.
  cis-beta-D-Glucosyl-2-hydroxycinnamate <=> cis-2-Hydroxycinnamate. cis-beta-D-Glucosyl-2-hydroxycinnamate + H2O <=> cis-2-Hydroxycinnamate + D-Glucose (R04998, EC 3.2.1.21). Catalysed by beta-glucosidase: Q783_07945; beta-glucosidase: Q783_10290.
  Malonyl-CoA <=> Dodecanoyl-[acyl-carrier protein]. Malonyl-CoA + Acetyl-CoA <=> Dodecanoyl-[acyl-carrier protein] (R11671). Catalysed by 3-oxoacyl-[acyl-carrier protein] reductase: Q783_02405, Q783_02995, Q783_05840, Q783_09600; [acyl-carrier-protein] S-malonyltransferase: Q783_05845.
  Phosphoenolpyruvate + Glycerone <=> Pyruvate + Glycerone phosphate (R01012, EC 2.7.1.121). Catalysed by phosphoenolpyruvate---glycerone phosphotransferase subunit DhaK: Q783_00280.
  Pyruvate <=> Phosphoenolpyruvate. ATP + Pyruvate <=> ADP + Phosphoenolpyruvate (R00200, EC 2.7.1.40). Catalysed by pyruvate kinase: Q783_04565.
  Pyruvate <=> Acetyl-CoA. Pyruvate + CoA + NAD+ <=> Acetyl-CoA + CO2 + NADH + H+ (R00209, EC 1.2.1.104). Catalysed by pyruvate dehydrogenase E1 component subunit alpha: Q783_04110; pyruvate dehydrogenase E1 component subunit beta: Q783_04115; dihydrolipoyl dehydrogenase: Q783_04125, Q783_06615; pyruvate dehydrogenase E2 component (dihydrolipoyllysine-residue acetyltransferase): Q783_04120.
  Dimethylallyl diphosphate <=> tRNA containing 6-isopentenyladenosine. Dimethylallyl diphosphate + tRNA adenine <=> Diphosphate + tRNA containing 6-isopentenyladenosine (R01122, EC 2.5.1.75). Catalysed by tRNA dimethylallyltransferase: Q783_05975.
  Menaquinone <=> Menaquinol. Menaquinone + H+ + NADH <=> Menaquinol + NAD+ (R02964, EC 1.6.5.2). Catalysed by NAD(P)H dehydrogenase (quinone): Q783_10340.
  Phylloquinol <=> Phylloquinone. Phylloquinone + NADH + H+ <=> Phylloquinol + NAD+ (R03816, EC 1.6.5.2). Catalysed by NAD(P)H dehydrogenase (quinone): Q783_10340.
  2-Oxoglutarate <=> Succinyl-CoA. 2-Oxoglutarate + CoA + NAD+ <=> Succinyl-CoA + CO2 + NADH + H+ (R08549, EC 1.2.1.105). Catalysed by dihydrolipoyl dehydrogenase: Q783_04125, Q783_06615.
  L-Glutamate <=> L-Glutamyl 5-phosphate. ATP + L-Glutamate <=> ADP + L-Glutamyl 5-phosphate (R00239, EC 2.7.2.11). Catalysed by glutamate 5-kinase: Q783_00950.
  L-Glutamate <=> N-Acetyl-L-glutamate. Acetyl-CoA + L-Glutamate <=> CoA + N-Acetyl-L-glutamate (R00259, EC 2.3.1.1). Catalysed by glutamate N-acetyltransferase / amino-acid N-acetyltransferase: Q783_01625.
  N-Acetyl-L-glutamate <=> N-Acetyl-L-glutamate 5-phosphate. ATP + N-Acetyl-L-glutamate <=> ADP + N-Acetyl-L-glutamate 5-phosphate (R02649, EC 2.7.2.8). Catalysed by acetylglutamate kinase: Q783_01630.
